One subsystem of AGORA2 Campylobacter coli 59 2, a genome-scale metabolic model of Campylobacter coli 59 2, version 2.01: 3 reactions and 2 genes.

reaction | equation | compartment | EC | gene rule | PMID
alpha,beta-Dihydroxyethyl-TPP:formaldehyde glycolaldehydetransferase | alpha,beta-Dihydroxyethyl-ThDP + formaldehyde ⇌ glycerone + proton + Thiamine diphosphate | cytosol | - | WP_002785342.1 | -
D-Xylulose-5-phosphate:formaldehyde glycolaldehydetransferase | formaldehyde + D-xylulose 5-phosphate(2-) ⇌ glycerone + Glyceraldehyde 3-phosphate | cytosol | - | WP_002785342.1 | -
5,10-Methylenetetrahydromethanopterin: NADP+ Oxidoreductase | 5,10-Methylenetetrahydromethanopterin + Nicotinamide adenine dinucleotide phosphate ⇌ 5,10-Methenyl-5,6,7,8-tetrahydromethanopterin + Nicotinamide adenine dinucleotide phosphate - reduced | cytosol | - | WP_002818993.1 | -

Subsystem: Methane metabolism